No description (dengxiao01/model_contorl), a genome-scale metabolic model of Francisella tularensis subsp. tularensis SCHU S4: subsystems with one or two reactions
The model file names no subsystems; reactions are grouped by the subsystem or pathway that their identifiers have in BiGG, VMH, KEGG or MetaCyc, so a group may be only a fragment of its pathway.

1. mnxr100030, EC 1.4.1.13, 1.4.1.14, 1.4.7.1, 2.4.2.14, 3.5.1.2, 3.5.1.38, 4.3.3.6, 6.3.4.2, 6.3.5.2, 6.3.5.4, 6.3.5.5, 6.3.5.7
   L-glutamine + H2O ⇌ NH4(+) + L-glutamate  (generic compartment 1)
   Genes: pdxT;FTT_0512
Subsystem: Glutamate metabolism

1. mnxr102547, EC 5.4.2.1, 5.4.2.11, 5.4.2.12
   (2R)-2-phosphoglycerate ⇌ (2R)-3-phosphoglycerate  (generic compartment 1)
   Genes: gpmI;FTT_1329
Subsystem: Glycolysis/Gluconeogenesis/Entner-Doudoroff pathway

1. mnxr103402, EC 1.1.1.103, 1.1.1.387
   NADH + (2S)-2-amino-3-oxobutanoate + H(+) ⇌ L-threonine + NAD(+)  (generic compartment 1)
   Genes: tdh;FTT_0713c
2. mnxr146414, EC 4.2.1.20
   (1S,2R)-1-C-(indol-3-yl)glycerol 3-phosphate + L-serine ⇌ D-glyceraldehyde 3-phosphate + L-tryptophan + H2O  (generic compartment 1)
   Genes: trpA;FTT_1772c or trpB;FTT_1773c
Subsystem: Glycine, serine and threonine metabolism

1. mnxr151860, EC 2.4.1.227
   UDP + H(+) + di-trans-octa-cis-undecaprenyl diphospho-[N-acetyl-alpha-D-glucosaminyl-(1->4)]-N-acetyl-alpha-D-muramoyl-L-alanyl-D-glutamyl-meso-2,6-diaminopimeloyl-D-alanyl-D-alanine ⇌ UDP-N-acetyl-alpha-D-glucosamine + di-trans-octa-cis-undecaprenyl diphospho-N-acetyl-alpha-D-muramoyl-L-alanyl-D-glutamyl-meso-2,6-diaminopimeloyl-D-alanyl-D-alanine  (generic compartment 1)
   Genes: murG;FTT_0811c
2. mnxr109725, EC 2.7.8.13
   UMP + di-trans-octa-cis-undecaprenyl diphospho-N-acetyl-alpha-D-muramoyl-L-alanyl-D-glutamyl-meso-2,6-diaminopimeloyl-D-alanyl-D-alanine ⇌ UDP-N-acetyl-alpha-D-muramoyl-L-alanyl-gamma-D-glutamyl-meso-2,6-diaminopimeloyl-D-alanyl-D-alanine + di-trans,octa-cis-undecaprenyl phosphate  (generic compartment 1)
   Genes: mraY;FTT_0450
Subsystem: Peptidoglycan biosynthesis

1. mnxr122885, EC 2.3.1.275
   an acyl phosphate + sn-glycerol 3-phosphate ⇌ a 1-acyl-sn-glycero-3-phosphate + phosphate  (generic compartment 1)
   Genes: plsY;FTT_1123
Subsystem: CDP-diacylglycerol biosynthesis III

1. mnxr145456, EC 2.4.1.182
   UDP + H(+) + lipid A disaccharide (E. coli) ⇌ UDP-2-N,3-O-bis[(3R)-3-hydroxytetradecanoyl]-alpha-D-glucosamine + 2-N,3-O-bis[(3R)-3-hydroxytetradecanoyl]-alpha-D-glucosaminyl 1-phosphate  (generic compartment 1)
   Genes: lpxB;FTT_1568c
2. mnxr192046, EC 3.5.1.108
   UDP-3-O-[(3R)-3-hydroxytetradecanoyl]-N-acetyl-alpha-D-glucosamine + H2O ⇌ UDP-3-O-[(3R)-3-hydroxytetradecanoyl]-alpha-D-glucosamine + acetate  (generic compartment 1)
   Genes: lpxC;FTT_0189
Subsystem: Lipopolysaccharide biosynthesis

1. mnxr146354, EC 5.3.1.6, 5.3.1.9
   D-ribulose 5-phosphate ⇌ aldehydo-D-ribose 5-phosphate  (generic compartment 1)
   Genes: rpiA;FTT_1208
Subsystem: Calvin-Benson-Bassham cycle

1. mnxr146663, EC 6.3.2.9
   H(+) + ADP + UDP-N-acetyl-alpha-D-muramoyl-L-alanyl-D-glutamate + phosphate ⇌ D-glutamate + ATP + UDP-N-acetyl-alpha-D-muramoyl-L-alanine  (generic compartment 1)
   Genes: murD;FTT_0451
Subsystem: D-Glutamine and D-glutamate metabolism

1. mnxr151354, EC 4.2.1.126
   N-acetyl-beta-D-muramate 6-phosphate + H2O ⇌ N-acetyl-alpha-D-glucosamine 6-phosphate + (R)-lactate  (generic compartment 1)
   Genes: murQ;FTT_1494c
Subsystem: Amino sugar and nucleotide sugar metabolism

1. mnxr151980, EC 4.3.3.6
   pyridoxal 5'-phosphate + H(+) + L-glutamate + phosphate + 3 H2O ⇌ L-glutamine + aldehydo-D-ribose 5-phosphate + D-glyceraldehyde 3-phosphate  (generic compartment 1)
   Genes: pdxS;FTT_0511 or pdxT;FTT_0512
Subsystem: pyridoxal 5'-phosphate biosynthesis II

1. mnxr153054, EC 2.3.1.193, 2.7.1.1, 2.7.1.2, 2.7.11.24, 3.1.3.1, 3.1.3.2, 3.1.3.29, 3.4.21.53, 3.6.1.-, 3.6.1.15, 3.6.1.3, 3.6.1.5, 3.6.1.8, 3.6.2.1, 3.6.3.1, 3.6.3.10, 3.6.3.11, 3.6.3.12, 3.6.3.14, 3.6.3.15, 3.6.3.16, 3.6.3.17, 3.6.3.18, 3.6.3.19, 3.6.3.2, 3.6.3.20, 3.6.3.21, 3.6.3.22, 3.6.3.23, 3.6.3.24, 3.6.3.25, 3.6.3.26, 3.6.3.27, 3.6.3.28, 3.6.3.29, 3.6.3.3, 3.6.3.30, 3.6.3.31, 3.6.3.32, 3.6.3.33, 3.6.3.34, 3.6.3.35, 3.6.3.36, 3.6.3.37, 3.6.3.38, 3.6.3.39, 3.6.3.4, 3.6.3.40, 3.6.3.41, 3.6.3.42, 3.6.3.43, 3.6.3.44, 3.6.3.46, 3.6.3.47, 3.6.3.48, 3.6.3.49, 3.6.3.5, 3.6.3.50, 3.6.3.51, 3.6.3.52, 3.6.3.53, 3.6.3.54, 3.6.3.55, 3.6.3.6, 3.6.3.7, 3.6.3.8, 3.6.3.9, 3.6.4.1, 3.6.4.10, 3.6.4.11, 3.6.4.12, 3.6.4.13, 3.6.4.2, 3.6.4.3, 3.6.4.4, 3.6.4.5, 3.6.4.6, 3.6.4.7, 3.6.4.8, 3.6.4.9, 5.6.1.1, 5.6.1.7, 5.6.1.8, 7.1.2.1, 7.1.2.2, 7.6.2.1, 7.6.2.2
   H(+) + ADP + phosphate ⇌ ATP + H2O  (generic compartment 1)
   Genes: ruvA;FTT_0658 or ruvB;FTT_1013c
Subsystem: Biomass and maintenance functions

1. mnxr153417, EC 2.2.1.7
   CO2 + 1-deoxy-D-xylulose 5-phosphate ⇌ H(+) + pyruvate + D-glyceraldehyde 3-phosphate  (generic compartment 1)
   Genes: dxs;FTT_1018c
Subsystem: Thiamine metabolism

1. mnxr188117, EC 2.1.2.1
   (6R)-5,10-methylene-5,6,7,8-tetrahydrofolate + glycine + H2O ⇌ (6S)-5,6,7,8-tetrahydrofolate + L-serine  (generic compartment 1)
   Genes: glyA;FTT_1241
Subsystem: Glycine and Serine Metabolism

1. mnxr188373, EC 2.5.1.6
   (S)-S-adenosyl-L-methionine + diphosphate + phosphate ⇌ ATP + L-methionine + H2O  (generic compartment 1)
   Genes: metK;FTT_0149c
Subsystem: Methionine Metabolism

1. mnxr188381, EC 4.6.1.12
   CMP + 2-C-methyl-D-erythritol 2,4-cyclic diphosphate ⇌ 4-CDP-2-C-methyl-D-erythritol 2-phosphate  (generic compartment 1)
   Genes: ispF;FTT_1128
Subsystem: Biosynthesis of steroids

1. mnxr188454, EC 1.5.1.15, 3.5.4.9
   (6S)-10-formyltetrahydrofolate + H(+) ⇌ 5,10-methenyltetrahydrofolate + H2O  (generic compartment 1)
   Genes: folD;FTT_0892
2. mnxr188456, EC 1.5.1.15, 1.5.1.5
   (6R)-5,10-methylene-5,6,7,8-tetrahydrofolate + NADP(+) ⇌ 5,10-methenyltetrahydrofolate + NADPH  (generic compartment 1)
   Genes: folD;FTT_0892
Subsystem: Folate Metabolism

1. mnxr188820, EC 2.7.7.4
   adenosine 5'-phosphosulfate + diphosphate ⇌ H(+) + ATP + sulfate  (generic compartment 1)
   Genes: cysN;FTT_1050c
Subsystem: Nucleotides

1. mnxr188878, EC 6.2.1.5
   succinyl-CoA + ADP + phosphate ⇌ succinate + ATP + CoA  (generic compartment 1)
   Genes: sucC;FTT_0504c
Subsystem: TCA cycle;CO2 fixation

1. mnxr190696, EC 2.7.7.3
   3'-dephospho-CoA + diphosphate ⇌ H(+) + (R)-4'-phosphopantetheine + ATP  (generic compartment 1)
   Genes: coaD;FTT_0581
Subsystem: Cofactor and Prosthetic Group Biosynthesis, Pantothenate and CoA Biosynthesis

1. mnxr195388, EC 2.5.1.31
   (2E,6E)-farnesyl diphosphate + 8 isopentenyl diphosphate ⇌ di-trans,octa-cis-undecaprenyl diphosphate + 8 diphosphate  (generic compartment 1)
   Genes: uppS;FTT_0317
Subsystem: Terpenoid backbone biosynthesis

1. mnxr95693, EC 2.6.1.21, 5.1.1.1
   D-alanine ⇌ L-alanine  (generic compartment 1)
   Genes: alr;FTT_0573
Subsystem: Alanine and Aspartate Metabolism

1. mnxr96455, EC 1.11.1.21, 1.11.1.6, 1.14.18.1
   2 H2O2 ⇌ O2 + 2 H2O  (generic compartment 1)
   Genes: katG;FTT_0721c
Subsystem: ROS Detoxification

1. mnxr97358, EC 4.2.1.9
   3-methyl-2-oxobutanoate + H2O ⇌ (2R)-2,3-dihydroxy-3-methylbutanoate  (generic compartment 1)
   Genes: ilvD;FTT_0640
Subsystem: Valine, leucine, and isoleucine metabolism

1. mnxr99876, EC 1.1.1.8, 1.1.1.94, 1.1.5.3
   NADH + H(+) + dihydroxyacetone phosphate ⇌ sn-glycerol 3-phosphate + NAD(+)  (generic compartment 1)
   Genes: gpsA;FTT_0871
Subsystem: Glycerophospholipid metabolism